Lysine metabolism in Staphylococcus epidermidis VCU118
Subsystem of AGORA2 Staphylococcus epidermidis VCU118, a genome-scale metabolic model of Staphylococcus epidermidis VCU118, version 2.01. It holds 12 reactions and 17 genes.

- N2-Acetyl-L-aminoadipyl-delta-phosphate + NADPH => N2-Acetyl-L-aminoadipate semialdehyde + NADP+ + phosphate in the cytosol. Lysine biosynthesis AAA pathway 2/AcetylCoA to Lysine, encoded by WP_002487000.1 or SEVCU118_RS06355.
- H2O + Lysopine + NADP+ <=> H+ + L-lysine + NADPH + Pyruvate in the cytosol. N2-(D-1-carboxylethyl)-L-lysine:NADP+ oxidoreductase (L-lysine-forming), encoded by SEVCU118_RS05860 or proC.
- H+ + L-lysine => 1,5-Diaminopentane + CO2 in the cytosol. lysine decarboxylase (EC 4.1.1.18), encoded by SEVCU118_RS05310.
- L-Aspartate 4-semialdehyde + Pyruvate <=> 4-hydroxy-tetrahydrodipicolinate + H2O + H+ in the cytosol. 4-hydroxy-tetrahydrodipicolinate synthase, encoded by 904336.3.1113.peg.
- 4-hydroxy-tetrahydrodipicolinate + H+ + NADH <=> H2O + NAD+ + 2,3,4,5-Tetrahydrodipicolinate in the cytosol. 4-hydroxy-tetrahydrodipicolinate reductase, encoded by 904336.3.1114.peg.
- L-glutamate + H2O + H+ + 2,3,4,5-Tetrahydrodipicolinate => LL-2,6-Diaminoheptanedioate + 2-Oxoglutarate in the cytosol. L,L-diaminopimelate aminotransferase (irreversible), encoded by 904336.3.1115.peg.
- LL-2,6-Diaminoheptanedioate <=> meso-2,6-Diaminoheptanedioate in the cytosol. diaminopimelate epimerase (EC 5.1.1.7), encoded by SEVCU118_RS06330.
- meso-2,6-Diaminoheptanedioate + H+ => CO2 + L-lysine in the cytosol. diaminopimelate decarboxylase (EC 4.1.1.20), encoded by 904336.3.1531_22.peg or 904336.3.1720_21.peg or 904336.3.2132_21.peg.
- 2-Oxoglutarate + N6-Acetyl-LL-2,6-diaminoheptanedioate <=> N Acetyl L 2 amino 6 oxopimelate + L-glutamate in the cytosol. Acetyl-L,L-diaminopimelate aminotransferase (EC 2.6.1.-), encoded by 904336.3.1116.peg or 904336.3.860.peg.
- D-lysine <=> 2,5-Diaminohexanoate in the cytosol. D-2,6-Diaminohexanoic acid 5,6-aminomutase, encoded by WP_002487321.1.
- H2O + N6-Acetyl-LL-2,6-diaminoheptanedioate => LL-2,6-Diaminoheptanedioate + Acetate in the cytosol. N-acetyl-L,L-diaminopimelate deacetylase irreversible, encoded by 904336.3.1117_18.peg.
- 2-Oxocarboxylate + D-lysine <=> 6-amino-2-oxohexanoic acid + D-Amino acid + H+ in the cytosol. D-Lysine:2-oxocarboxylate aminotransferase, encoded by WP_002486744.1.

Genes: 904336.3.1115.peg, 904336.3.1114.peg, 904336.3.1113.peg, WP_002487000.1, SEVCU118_RS06355, 904336.3.1116.peg, 904336.3.860.peg, SEVCU118_RS05860, proC, WP_002487321.1, 904336.3.1117_18.peg, 904336.3.1531_22.peg, 904336.3.1720_21.peg, 904336.3.2132_21.peg, SEVCU118_RS06330, WP_002486744.1, SEVCU118_RS05310